SRR9274942.asm1 (Gibbons-Lab/2021_microbiome_course_data): Fructose and mannose metabolism
Organism: an organism or community that the file does not name
5 reactions and 4 genes.
The model file names no subsystems; reactions are grouped by the subsystem or pathway that their identifiers have in BiGG, VMH, KEGG or MetaCyc, so a group may be only a fragment of its pathway.

1. A6PAG2
   ATP + Beta D-Galactose → ADP + D-Galactose 6-phosphate + H+  (cytosol)

2. ABFPT2
   ATP + Beta-D-fructose → ADP + D-Fructose 6-phosphate + H+  (cytosol)

3. D Fructose 1 phosphate D glyceraldehyde 3 phosphate lyase (FBA2), EC 4.1.2.13
   D-Fructose 1-phosphate ⇌ Dihydroxyacetone phosphate + D-Glyceraldehyde  (cytosol)
   Genes: k141_31_73
   Rhea 30851, 30852; KEGG R02568; MetaNetX MNXR99460

4. Mannose 1 phosphate guanylyltransferase (MAN1PT), EC 2.7.7.13
   GTP + H+ + D-Mannose 1-phosphate → GDP-D-mannose + Diphosphate  (cytosol)
   Genes: k141_37_166 or k141_9_4
   Rhea 15229, 15230; KEGG R00885; MetaNetX MNXR101375

5. D sorbitol dehydrogenase  D fructose producing (SBTD_D2), EC 1.1.1.14, 1.1.1.15
   NAD+ + D-Sorbitol → D-Fructose + H+ + NADH  (cytosol)
   Genes: k141_37_635
   Rhea 33031, 33032; KEGG R00875; MetaNetX MNXR104283